Path2Models BMID000000140229: Biosynthesis of siderophore group nonribosomal peptides
Organism: Corynebacterium diphtheriae (strain VA01)
1 reaction and 2 genes.
The model assigns no subsystems; reactions are grouped by the KEGG pathway of their KEGG reaction, so a group may be only a fragment of its pathway. Arrows are two-way because the pipeline did not curate directions.

1. chorismate hydroxymutase (MNXR3070_i), EC 5.4.4.2, 5.4.99.6
   chorismate(2-) <=> isochorismate(2-)  (intracellular)
   Genes: CDVA01_0987 or MetaCyc_GHYD_1013_MONOMER

Genes: CDVA01_0987, MetaCyc_GHYD_1013_MONOMER